# Cardiolipin Biosynthesis CL(18:1(11Z)/18:2(9Z,12Z)/20:0/20:1(11Z)) (SMP0081804, PW082820)

Organism: Arabidopsis thaliana
Category: Metabolite Pathway / Metabolic

## Description
Cardiolipin (CL) is an important component of the inner mitochondrial membrane, and it is essential for the optimal function of numerous enzymes that are involved in mitochondrial energy metabolism (Wikipedia). Cardiolipin biosynthesis occurs mainly in the mitochondria. All membrane-localized enzymes are coloured dark green in the image. First, dihydroxyacetone phosphate (or glycerone phosphate) from glycolysis is used by the chloroplastic enzyme glycerol-3-phosphate dehydrogenase [NAD(+)] to synthesize sn-glycerol 3-phosphate. Second, the mitochondrial enzyme glycerol-3-phosphate acyltransferase esterifies an acyl-group to the sn-1 position of sn-glycerol 3-phosphate to form 1-acyl-sn-glycerol 3-phosphate (lysophosphatidic acid or LPA). Third, the enzyme 1-acyl-sn-glycerol-3-phosphate acyltransferase converts LPA into phosphatidic acid (PA or 1,2-diacyl-sn-glycerol 3-phosphate) by esterifying an acyl-group to the sn-2 position of the glycerol backbone. PA is then transferred to the inner mitochondrial membrane to continue cardiolipin synthesis. Fourth, magnesium-dependent phosphatidate cytidylyltransferase catalyzes the conversion of PA into CDP-diacylglycerol. Fifth, CDP-diacylglycerol--glycerol-3-phosphate 3-phosphatidyltransferase synthesizes phosphatidylglycerophosphate (PGP). Sixth, phosphatidylglycerophosphatase and protein-tyrosine phosphatase dephosphorylates PGP to form phosphatidylglycerol (PG). Last, cardiolipin synthase catalyzes the synthesis of cardiolipin by transferring a phosphatidyl group from a second CDP-diacylglycerol to PG. It requires a divalent metal cation cofactor.

## Proteins
Cardiolipin synthase (CMP-forming), mitochondrial (CLS, Q93YW7); Phosphatidate cytidylyltransferase 1 (CDS1, O04928); 1-acyl-sn-glycerol-3-phosphate acyltransferase 3 (LPAT3, Q9SYC8); Putative dual specificity protein phosphatase DSP8 (AT2G35680, Q9ZQP1); glycerol-3-phosphate acyltransferase 1 (GPAT1, Q9SHJ5); CDP-diacylglycerol--glycerol-3-phosphate 3-phosphatidyltransferase 1, chloroplastic (PGP1, O80952); Glycerol-3-phosphate dehydrogenase [NAD(+)] 1, chloroplastic (DHAPRD, Q9SCX9)

## Metabolites
CDP-DG(18:1(11Z)/18:2(9Z,12Z)); CDP-DG(20:0/20:1(11Z)); CL(18:1(11Z)/18:2(9Z,12Z)/20:0/20:1(11Z)); Coenzyme A; Cytidine monophosphate; Cytidine triphosphate; Dihydroxyacetone phosphate; Glycerol 3-phosphate; Hydrogen Ion; LPA(18:1(11Z)/0:0); Linoleoyl-CoA; NAD; NADH; PA(18:1(11Z)/18:2(9Z,12Z)); PG(18:1(11Z)/18:2(9Z,12Z)); PGP(18:1(11Z)/18:2(9Z,12Z)); Phosphate; Pyrophosphate; Water; cis-Vaccenoyl-CoA

## Reactions
1. NADH + Dihydroxyacetone phosphate + Hydrogen Ion => NAD + Glycerol 3-phosphate; catalysed by Glycerol-3-phosphate dehydrogenase [NAD(+)], chloroplastic (DHAPRD)
2. Glycerol 3-phosphate + cis-Vaccenoyl-CoA => Coenzyme A + LPA(18:1(11Z)/0:0); catalysed by glycerol-3-phosphate acyltransferase 1 (GPAT1)
3. Linoleoyl-CoA + LPA(18:1(11Z)/0:0) => Coenzyme A + PA(18:1(11Z)/18:2(9Z,12Z)); catalysed by 1-acyl-sn-glycerol-3-phosphate acyltransferase 3 (LPAT3)
4. Transport: PA(18:1(11Z)/18:2(9Z,12Z)) [Mitochondrial Outer Membrane] => PA(18:1(11Z)/18:2(9Z,12Z)) [Mitochondrial Inner Membrane]
5. PA(18:1(11Z)/18:2(9Z,12Z)) + Cytidine triphosphate => CDP-DG(18:1(11Z)/18:2(9Z,12Z)) + Pyrophosphate; catalysed by Phosphatidate cytidylyltransferase 1 (CDS1); EC 2.7.7.41
6. CDP-DG(18:1(11Z)/18:2(9Z,12Z)) + Glycerol 3-phosphate => Cytidine monophosphate + PGP(18:1(11Z)/18:2(9Z,12Z)); catalysed by CDP-diacylglycerol--glycerol-3-phosphate 3-phosphatidyltransferase 1, chloroplastic (PGP1); EC 2.7.8.5
7. PGP(18:1(11Z)/18:2(9Z,12Z)) + Water => PG(18:1(11Z)/18:2(9Z,12Z)) + Phosphate; catalysed by Putative dual specificity protein phosphatase DSP8 (AT2G35680)
8. CDP-DG(20:0/20:1(11Z)) + PG(18:1(11Z)/18:2(9Z,12Z)) => Cytidine monophosphate + CL(18:1(11Z)/18:2(9Z,12Z)/20:0/20:1(11Z)); catalysed by Cardiolipin synthase (CMP-forming), mitochondrial (CLS)

## Linked pathways
Glycolysis via Dihydroxyacetone phosphate

## References
PMID 22409430, PMID 22303259, PMID 9628582, PMID 27862469, PMID 14593172, PMID 12897259, PMID 11130712, PMID 14993207, PMID 9085581, PMID 12068104, PMID 10617197